Cardiolipin Biosynthesis CL(a-13:0/a-13:0/a-15:0/i-21:0) (SMP0043694, PW044598)

Organism: Homo sapiens
Category: Metabolite Pathway / Disease

Description
Cardiolipin (CL) is an important component of the inner mitochondrial membrane where it constitutes about 20% of the total lipid composition. It is essential for the optimal function of numerous enzymes that are involved in mitochondrial energy metabolism. (Wikipedia) Cardiolipin biosynthesis occurs mainly in the mitochondria, but there also exists an alternative synthesis route for CDP-diacylglycerol that takes place in the endoplasmic reticulum. This second route may supplement this pathway. All membrane-localized enzymes are coloured dark green in the image. First, dihydroxyacetone phosphate (or glycerone phosphate) from glycolysis is used by the cytosolic enzyme glycerol-3-phosphate dehydrogenase [NAD(+)] to synthesize sn-glycerol 3-phosphate. Second, the mitochondrial outer membrane enzyme glycerol-3-phosphate acyltransferase esterifies an acyl-group to the sn-1 position of sn-glycerol 3-phosphate to form 1-acyl-sn-glycerol 3-phosphate (lysophosphatidic acid or LPA). Third, the enzyme 1-acyl-sn-glycerol-3-phosphate acyltransferase converts LPA into phosphatidic acid (PA or 1,2-diacyl-sn-glycerol 3-phosphate) by esterifying an acyl-group to the sn-2 position of the glycerol backbone. PA is then transferred to the inner mitochondrial membrane to continue cardiolipin synthesis. Fourth, magnesium-dependent phosphatidate cytidylyltransferase catalyzes the conversion of PA into CDP-diacylglycerol. Fifth, CDP-diacylglycerol--glycerol-3-phosphate 3-phosphatidyltransferase synthesizes phosphatidylglycerophosphate (PGP). Sixth, phosphatidylglycerophosphatase and protein-tyrosine phosphatase dephosphorylates PGP to form phosphatidylglycerol (PG). Last, cardiolipin synthase catalyzes the synthesis of cardiolipin by transferring a phosphatidyl group from a second CDP-diacylglycerol to PG. It requires a divalent metal cation cofactor. Newly synthesized cardiolipins undergo remodeling, a process carried out by the enzyme tafazzin. A mutated tafazzin gene disrupts this post-synthetic remodeling and causes Barth syndrome (BTHS), an X-linked human disease (PMID: 16973164). BTHS patients seem to lack acyl specificity and consequently, many potential cardiolipin species can exist (PMID: 16226238).

Reactions
1. NADH + Dihydroxyacetone phosphate + Hydrogen Ion => NAD + Glycerol 3-phosphate; enzyme: Glycerol-3-phosphate dehydrogenase [NAD(+)], cytoplasmic (GPD1)
2. Anteisotridecanoyl-CoA + Glycerol 3-phosphate => Coenzyme A + LPA(a-13:0/0:0); enzyme: Glycerol-3-phosphate acyltransferase 1, mitochondrial (GPAM)
3. Anteisotridecanoyl-CoA + LPA(a-13:0/0:0) => Coenzyme A + PA(a-13:0/a-13:0); enzyme: 1-acyl-sn-glycerol-3-phosphate acyltransferase epsilon (AGPAT5)
4. Cytidine triphosphate + PA(a-13:0/a-13:0) => CDP-DG(a-13:0/a-13:0) + Pyrophosphate; enzyme: Phosphatidate cytidylyltransferase 2 (CDS2); EC 2.7.7.41
5. CDP-DG(a-13:0/a-13:0) + Glycerol 3-phosphate => Cytidine monophosphate + PGP(a-13:0/a-13:0); enzyme: CDP-diacylglycerol--glycerol-3-phosphate 3-phosphatidyltransferase, mitochondrial (PGS1); EC 2.7.8.5
6. Water + PGP(a-13:0/a-13:0) => Phosphate + PG(a-13:0/a-13:0); enzyme: Phosphatidylglycerophosphatase and protein-tyrosine phosphatase 1 (PTPMT1)
7. CDP-DG(a-15:0/i-21:0) + PG(a-13:0/a-13:0) => Cytidine monophosphate + CL(a-13:0/a-13:0/a-15:0/i-21:0); enzyme: Cardiolipin synthase (CRLS1)

Linked pathways
Glycolysis via Dihydroxyacetone phosphate

Proteins
Phosphatidate cytidylyltransferase 2 (CDS2, O95674); Cardiolipin synthase (CRLS1, Q9UJA2); CDP-diacylglycerol--glycerol-3-phosphate 3-phosphatidyltransferase, mitochondrial (PGS1, Q32NB8); Glycerol-3-phosphate acyltransferase 1, mitochondrial (GPAM, Q9HCL2); Glycerol-3-phosphate dehydrogenase [NAD(+)], cytoplasmic (GPD1, P21695); Phosphatidylglycerophosphatase and protein-tyrosine phosphatase 1 (PTPMT1, Q8WUK0); 1-acyl-sn-glycerol-3-phosphate acyltransferase epsilon (AGPAT5, Q9NUQ2)

Metabolites
Anteisotridecanoyl-CoA; CDP-DG(a-13:0/a-13:0); CDP-DG(a-15:0/i-21:0); CL(a-13:0/a-13:0/a-15:0/i-21:0); Coenzyme A; Cytidine monophosphate; Cytidine triphosphate; Dihydroxyacetone phosphate; Glycerol 3-phosphate; Hydrogen Ion; LPA(a-13:0/0:0); NAD; NADH; PA(a-13:0/a-13:0); PG(a-13:0/a-13:0); PGP(a-13:0/a-13:0); Phosphate; Pyrophosphate; Water

References
PMID 16678169, PMID 21173190, PMID 22409430, PMID 18238778, PMID 16460752, PMID 24549054, PMID 7772607, PMID 14702039